combined_model (LewisLabUCSD/celegans_reconciliation): N-Glycan Degradation
Organism: an organism or community that the file does not name
6 reactions and 3 genes.

1. RXN909_318_c, EC 3.2.1.96
   2 H2O + man5 → aspartylglycosamine + man5(GlcNac) + 2 Peptide  (cytosol)
   Genes: eng-1
   Note: proteins: F01F1.10

2. N4-(β-N-acetylglucosaminyl)-L-asparaginase (3_5_1_26_RXN_c), EC 3.5.1.26
   H2O + aspartylglycosamine ⇌ N-acetyl-beta-glucosaminylamine + H+ + L-aspartate  (cytosol)
   Genes: R04B3.2
   Note: proteins: R04B3.2

3. RXN909_317_c, EC 3.2.1.24
   (alpha-D-mannosyl)2-beta-D-mannosyl-N-acetylglucosamine + 2 H2O → MN + 2 D-Mannose  (cytosol)

4. β-mannosidase (3_2_1_25_RXN_c), EC 3.2.1.25
   MN + H2O ⇌ N-Acetyl-D-glucosamine + D-Mannose  (cytosol)
   Genes: C33G3.4
   Note: proteins: C33G3.4

5. β-mannosidase (3_2_1_25_RXN_m), EC 3.2.1.25
   MN + H2O ⇌ N-Acetyl-D-glucosamine + D-Mannose  (mitochondrion)
   Genes: C33G3.4
   Note: proteins: C33G3.4

6. N4-(β-N-acetylglucosaminyl)-L-asparaginase (3_5_1_26_RXN_m), EC 3.5.1.26
   H2O + aspartylglycosamine ⇌ N-acetyl-beta-glucosaminylamine + H+ + L-aspartate  (mitochondrion)
   Genes: R04B3.2
   Note: proteins: R04B3.2